Pathway: Integrated stress response (ISR) signaling pathway - Acinetobacter sp. TGL-Y2
KEGG pathway acv04156
Organism: Acinetobacter sp. TGL-Y2 (Prokaryotes > Bacteria > other Gammaproteobacteria > Acinetobacter)
The steps and any description are KEGG's general ones. This genome's genes are matched to them by orthology.
Class: Cellular Processes > Cell growth and death

Genes
- AMD27_01285: molecular chaperone HtpG [K04079]
- AMD27_01480: tRNA-Met [K14230]
- AMD27_01485: tRNA-Met [K14230]
- AMD27_01490: tRNA-Met [K14230]
- AMD27_01495: tRNA-Met [K14230]
- AMD27_04575: tRNA-Met [K14230]
- AMD27_04590: tRNA-Met [K14230]
- AMD27_07585: tRNA-Met [K14230]
- AMD27_09465: tRNA-Met [K14230]
- dnaK (AMD27_00075): molecular chaperone DnaK [K04043]
- groEL (AMD27_11495): molecular chaperone GroEL [K04077; EC 5.6.1.7]
